One subsystem of 163 (SBRG/bigg_models), a genome-scale metabolic model of an organism or community that the file does not name: 13 reactions and 24 genes.

1. Alanyl aminopeptidase (cys-gly), EC 3.4.11.1, 3.4.11.2, 3.4.11.23
   Cys-Gly + H2O => Glycine + L-Cysteine  (cytosol)
   Genes: SFV_0293 or SFV_0934 or SFV_4233 or SFV_2571

2. Cysteine Desulfhydrase, EC 4.4.1.1, 4.4.1.28, 4.4.1.8
   L-Cysteine + H2O => Ammonium + Pyruvate + Hydrogen sulfide  (cytosol)
   Genes: SFV_3805 or SFV_3058

3. Cysteine synthase, EC 2.5.1.47, 2.5.1.65
   O-Acetyl-L-serine + Hydrogen sulfide => L-Cysteine + Acetate + H+  (cytosol)
   Genes: SFV_2466 or SFV_2474

4. D-cysteine desulfhydrase, EC 4.4.1.15
   H2O + D-Cysteine => Ammonium + Pyruvate + Hydrogen sulfide  (cytosol)
   Genes: SFV_1963

5. L-cysteine sulfinic acid desulfurase, EC 4.1.1.12, 4.4.1.1
   2 H+ + 3-Sulfino-L-alanine => L-Alanine + sulfur dioxide  (cytosol)
   Genes: SFV_2889

6. Sulfate adenyltransferase, EC 2.7.7.4
   H2O + Sulfate + ATP + GTP => Diphosphate + GDP + Adenosine 5'-phosphosulfate + Phosphate  (cytosol)
   Genes: SFV_2747 and SFV_2746

7. Adenylyl-sulfate kinase, EC 2.7.1.25
   ATP + Adenosine 5'-phosphosulfate => H+ + 3'-Phosphoadenylyl sulfate + ADP  (cytosol)
   Genes: SFV_2748

8. Phosphoadenylyl-sulfate reductase (thioredoxin), EC 1.8.4.8
   Reduced thioredoxin + 3'-Phosphoadenylyl sulfate => Adenosine 3',5'-bisphosphate + 2 H+ + Oxidized thioredoxin + Sulfite  (cytosol)
   Genes: (SFV_2743 and SFV_2645) or (SFV_2743 and SFV_3723)

9. 3',5'-bisphosphate nucleotidase, EC 3.1.3.7, 3.1.3.97
   H2O + Adenosine 3',5'-bisphosphate => AMP + Phosphate  (cytosol)
   Genes: SFV_4273

10. SULRi
   3 NADPH + 5 H+ + Sulfite => Hydrogen sulfide + 3 H2O + 3 NADP+  (cytosol)
   Genes: SFV_2742 and SFV_2741

11. Phosphoadenylyl-sulfate reductase (glutaredoxin), EC 1.8.4.8
   glutaredoxin (reduced) + 3'-Phosphoadenylyl sulfate => Adenosine 3',5'-bisphosphate + glutaredoxin (oxidized) + Sulfite + 2 H+  (cytosol)
   Genes: (SFV_2743 and SFV_0834) or (SFV_2743 and SFV_1086) or (SFV_2743 and SFV_1676) or (SFV_2743 and SFV_3921)

12. Serine O-acetyltransferase, EC 2.3.1.30
   Acetyl-CoA + L-Serine <=> O-Acetyl-L-serine + CoA  (cytosol)
   Genes: SFV_3924

13. S-sulfo-L-cysteine sulfite lyase
   2 Reduced glutathione + S-Sulfo-L-cysteine => L-Cysteine + Oxidized glutathione + Sulfite + H+  (cytosol)

Genes: SFV_2748, SFV_0293, SFV_0934, SFV_4233, SFV_2571, SFV_4273, SFV_1963, SFV_3805, SFV_3058, SFV_2466, SFV_2474, SFV_2889, SFV_2743, SFV_2645, SFV_3723, SFV_0834, SFV_1086, SFV_1676, SFV_3921, SFV_2747, SFV_2746, SFV_3924, SFV_2742, SFV_2741

Subsystem: Cysteine Metabolism